AGORA2 Staphylococcus aureus M1463: Nucleotide interconversion
Organism: Staphylococcus aureus M1463
67 reactions and 30 genes.

1. 2,3-Cyclic UMP 3-nucleotidohydrolase, EC 3.1.4.16
   2,3-cyclic UMP(1-) + H2O => 3-UMP(2-) + H+  (cytosol)
   Genes: U9A_RS07865 or U9A_RS17200

2. 2,3-Cyclic CMP 3-nucleotidohydrolase, EC 3.1.4.16
   2,3-Cyclic CMP + H2O => 3-cmp + H+  (cytosol)
   Genes: U9A_RS17200 or U9A_RS07865

3. 2,3-Cyclic AMP 3-nucleotidohydrolase, EC 3.1.4.16
   2,3-Cyclic AMP + H2O => 3-AMP(2-) + H+  (cytosol)
   Genes: U9A_RS17200 or U9A_RS07865

4. 2,3-Cyclic GMP 3-nucleotidohydrolase, EC 3.1.4.16
   2,3-Cyclic GMP + H2O => 3-GMP + H+  (cytosol)
   Genes: U9A_RS07865 or U9A_RS17200

5. Adenylate Kinase, EC 2.7.4.3
   AMP + ATP <=> 2 ADP  (cytosol)
   Genes: 1158496.3.1963_17.peg

6. adenylate kinase (Inorganic triphosphate), EC 2.7.4.3
   AMP + triphosphate(5-) <=> ADP + Diphosphate  (cytosol)
   Genes: U9A_RS14150

7. Adentylate Kinase (GTP), EC 2.7.4.10, 2.7.4.4
   AMP + GTP <=> ADP + GDP  (cytosol)
   Genes: 1158496.3.1963_17.peg

8. Adenylate Cyclase, EC 4.6.1.1
   ATP => 3,5-cyclic AMP(1-) + Diphosphate  (cytosol)
   Genes: U9A_RS07765 or U9A_RS07765

9. ADPribose Diphosphatase, EC 3.6.1.13
   ADPribose + H2O => AMP + 2 H+ + alpha-D-Ribose 5-phosphate  (cytosol)
   Genes: U9A_RS10210

10. 3, 5-Bisphosphate Nucleotidase, EC 3.1.3.7, 3.1.3.97
   H2O + adenosine 3,5-bismonophosphate(4-) => AMP + phosphate  (cytosol)

11. ATPcytidine 5-Phosphotransferase, EC 2.7.1.213, 2.7.1.48
   ATP + Cytidine => ADP + CMP + H+  (cytosol)
   Genes: U9A_RS10760

12. cytidine kinase (GTP), EC 2.7.1.213, 2.7.1.48
   Cytidine + GTP => CMP + GDP + H+  (cytosol)
   Genes: U9A_RS10760

13. Cytidylate Kinase (CMP), EC 2.7.4.14, 2.7.4.25
   ATP + CMP <=> ADP + CDP  (cytosol)
   Genes: U9A_RS10095

14. adenylate kinase (CTP)
   AMP + CTP <=> ADP + CDP  (cytosol)
   Genes: 1158496.3.1963_17.peg

15. Nucleoside-Diphosphate Kinase (ATP:CDP), EC 2.7.4.6
   ATP + CDP <=> ADP + CTP  (cytosol)
   Genes: U9A_RS10055

16. ribonucleoside-triphosphate reductase (CTP), EC 1.17.4.2
   CTP + Reduced thioredoxin => dCTP + H2O + Oxidized thioredoxin  (cytosol)
   Genes: U9A_RS16050

17. adenylate kinase (dCTP)
   AMP + dCTP <=> ADP + dCDP  (cytosol)
   Genes: 1158496.3.1963_17.peg

18. Cytidylate Kinase (dCMP), EC 2.7.4.13, 2.7.4.14, 2.7.4.25
   ATP + dCMP <=> ADP + dCDP  (cytosol)
   Genes: U9A_RS10095

19. Nucleoside-Diphosphate Kinase (ATP:dCDP), EC 2.7.4.6
   ATP + dCDP <=> ADP + dCTP  (cytosol)
   Genes: U9A_RS10055

20. Ribonucleoside-Diphosphate Reductase (CDP), EC 1.17.4.1
   CDP + Reduced thioredoxin => dCDP + H2O + Oxidized thioredoxin  (cytosol)
   Genes: U9A_RS06645 and U9A_RS06655 and U9A_RS06650

21. Deoxyuridine Kinase (ATP:Deoxyuridine), EC 2.7.1.145, 2.7.1.21
   ATP + Deoxyuridine => ADP + dUMP + H+  (cytosol)
   Genes: U9A_RS13625

22. Thymidylate Synthase, EC 2.1.1.45
   dUMP + 5,10-Methylenetetrahydrofolate => 7,8-Dihydrofolate + dTMP  (cytosol)
   Genes: 1158496.3.1122_20.peg

23. DTMP Kinase, EC 2.7.4.12, 2.7.4.13, 2.7.4.9
   ATP + dTMP => ADP + dTDP  (cytosol)
   Genes: U9A_RS05225

24. adenylate kinase (dTTP)
   AMP + dTTP <=> ADP + dTDP  (cytosol)
   Genes: 1158496.3.1963_17.peg

25. Nucleoside-Diphosphate Kinase (ATP:dTDP), EC 2.7.4.6
   ATP + dTDP <=> ADP + dTTP  (cytosol)
   Genes: U9A_RS10055

26. Deoxyuridine Phosphorylase, EC 2.4.2.1, 2.4.2.2, 2.4.2.3, 2.4.2.4
   Deoxyuridine + phosphate <=> 2-Deoxy-D-ribose 1-phosphate + uracil  (cytosol)
   Genes: (U9A_RS17155 or U9A_RS13720) or U9A_RS13710

27. Inosine hydrolase, EC 3.2.2.8
   H2O + Inosine => Hypoxanthine + D-ribose  (cytosol)
   Genes: U9A_RS04170

28. Nucleoside-Diphosphate Kinase (ATP:GDP), EC 2.7.4.6
   ATP + GDP <=> ADP + GTP  (cytosol)
   Genes: U9A_RS10055

29. Nucleoside-Diphosphate Kinase (ATP:UDP), EC 2.7.4.6
   ATP + UDP <=> ADP + UTP  (cytosol)
   Genes: 1158496.3.1163_16.peg

30. CTP Synthase (NH3), EC 6.3.4.2
   ATP + Ammonium + UTP => ADP + CTP + 2 H+ + phosphate  (cytosol)
   Genes: U9A_RS13665

31. UTPcytidine 5-phosphotransferase, EC 2.7.1.48
   Cytidine + UTP => CMP + H+ + UDP  (cytosol)
   Genes: U9A_RS10760

32. ribonucleoside-triphosphate reductase (UTP), EC 1.17.4.2
   Reduced thioredoxin + UTP => dUTP + H2O + Oxidized thioredoxin  (cytosol)
   Genes: U9A_RS16050

33. adenylate kinase (dUTP)
   AMP + dUTP <=> ADP + dUDP  (cytosol)
   Genes: 1158496.3.1963_17.peg

34. Nucleoside-Diphosphate Kinase (ATP:dUDP), EC 2.7.4.6
   ATP + dUDP <=> ADP + dUTP  (cytosol)
   Genes: U9A_RS10055

35. Uridine triphosphate:AMP phosphotransferase, EC 2.7.4.10
   AMP + UTP <=> ADP + UDP  (cytosol)
   Genes: 1158496.3.1963_17.peg

36. 5-Nucleotidase (AMP), EC 3.1.3.5
   AMP + H2O => Adenosine + phosphate  (cytosol)
   Genes: U9A_RS16645

37. Purine-Nucleoside Phosphorylase (Adenosine), EC 2.4.2.1
   Adenosine + phosphate <=> Adenine + alpha-D-Ribose 1-phosphate  (cytosol)
   Genes: U9A_RS17155 or U9A_RS13720

38. Purine-Nucleoside Phosphorylase (Xanthosine), EC 2.4.2.-, 2.4.2.1
   phosphate + xanthosine <=> alpha-D-Ribose 1-phosphate + Xanthine  (cytosol)
   Genes: U9A_RS13720 or U9A_RS17155

39. Ribonucleoside-Diphosphate Reductase (ADP), EC 1.17.4.1
   ADP + Reduced thioredoxin => dADP + H2O + Oxidized thioredoxin  (cytosol)
   Genes: U9A_RS06655 and U9A_RS06645 and U9A_RS06650

40. adenylate kinase (dATP)
   AMP + dATP <=> ADP + dADP  (cytosol)
   Genes: 1158496.3.1963_17.peg

41. guanylate kinase (GMPdATP), EC 2.7.4.8
   dATP + GMP <=> dADP + GDP  (cytosol)
   Genes: U9A_RS08780

42. Nucleoside-Diphosphate Kinase (ATP:dADP), EC 2.7.4.6
   ATP + dADP <=> ADP + dATP  (cytosol)
   Genes: U9A_RS10055

43. ATP:AMP Phosphotransferase Ec:2.7.4.11
   ATP + dAMP(2-) <=> ADP + dADP  (cytosol)
   Genes: U9A_RS14150

44. Ribonucleoside-Diphosphate Reductase (GDP), EC 1.17.4.1
   GDP + Reduced thioredoxin => dGDP + H2O + Oxidized thioredoxin  (cytosol)
   Genes: U9A_RS06650 and U9A_RS06655 and U9A_RS06645

45. adenylate kinase (dGTP)
   AMP + dGTP <=> ADP + dGDP  (cytosol)
   Genes: 1158496.3.1963_17.peg

46. Deoxyguanylate Kinase (dGMP:ATP), EC 2.7.4.12, 2.7.4.13, 2.7.4.8
   ATP + dGMP <=> ADP + dGDP  (cytosol)
   Genes: U9A_RS08780

47. Nucleoside-Diphosphate Kinase (ATP:dGDP), EC 2.7.4.6
   ATP + dGDP <=> ADP + dGTP  (cytosol)
   Genes: U9A_RS10055

48. Ribonucleoside-Diphosphate Reductase (UDP), EC 1.17.4.1
   Reduced thioredoxin + UDP => dUDP + H2O + Oxidized thioredoxin  (cytosol)
   Genes: U9A_RS06655 and U9A_RS06645 and U9A_RS06650

49. ribonucleoside-triphosphate reductase (ATP), EC 1.17.4.2
   ATP + Reduced thioredoxin => dATP + H2O + Oxidized thioredoxin  (cytosol)
   Genes: U9A_RS16050

50. ribonucleoside-triphosphate reductase (GTP), EC 1.17.4.2
   GTP + Reduced thioredoxin => dGTP + H2O + Oxidized thioredoxin  (cytosol)
   Genes: U9A_RS16050

51. Thymidine Kinase (ATP:Thymidine), EC 2.7.1.145, 2.7.1.21
   ATP + Thymidine => ADP + dTMP + H+  (cytosol)
   Genes: U9A_RS13625

52. uridylate kinase (UMP), EC 2.7.4.22
   ATP + UMP => ADP + UDP  (cytosol)

53. Adenylosuccinate Synthase, EC 6.3.4.4
   L-aspartate + GTP + IMP => N6-(1,2-Dicarboxyethyl)-AMP + GDP + 2 H+ + phosphate  (cytosol)
   Genes: 1158496.3.2459.peg

54. ITPcytidine 5-phosphotransferase, EC 2.7.4.14
   Cytidine + ITP(3-) => CMP + H+ + IDP(3-)  (cytosol)
   Genes: U9A_RS10095

55. Nucleoside-Diphosphate Kinase (ATP:IDP), EC 2.7.4.6
   ATP + IDP(3-) <=> ADP + ITP(3-)  (cytosol)
   Genes: U9A_RS10055

56. Deoxyadenosine Kinase, EC 2.7.1.145, 2.7.1.74, 2.7.1.76
   ATP + 2-deoxyadenosine => ADP + dAMP(2-) + H+  (cytosol)
   Genes: (U9A_RS05795 or U9A_RS05800) and (U9A_RS05795 or U9A_RS05800)

57. 5-Nucleotidase (dAMP), EC 3.1.3.5, 3.1.3.89
   dAMP(2-) + H2O => 2-deoxyadenosine + phosphate  (cytosol)
   Genes: U9A_RS16645

58. Guanylate Kinase (GMP:ATP), EC 2.7.4.8
   ATP + GMP <=> ADP + GDP  (cytosol)
   Genes: U9A_RS08780

59. GMP Reductase, EC 1.7.1.7
   GMP + 2 H+ + NADPH => IMP + NADP+ + Ammonium  (cytosol)
   Genes: 1158496.3.1033.peg

60. IMP Dehydrogenase, EC 1.1.1.205
   H2O + IMP + NAD+ => H+ + NADH + Xanthosine 5-phosphate  (cytosol)
   Genes: 1158496.3.154_21.peg

61. GMP Synthase, EC 6.3.5.2
   ATP + L-glutamine + H2O + Xanthosine 5-phosphate => AMP + L-glutamate + GMP + 2 H+ + Diphosphate  (cytosol)
   Genes: 1158496.3.153_17.peg

62. 5-Nucleotidase (GMP), EC 3.1.3.5
   GMP + H2O => Guanosine + phosphate  (cytosol)
   Genes: U9A_RS16645

63. Guanosine ribohydrolase, EC 3.2.2.1
   Guanosine + H2O => Guanine + D-ribose  (cytosol)
   Genes: U9A_RS04170

64. 5-Nucleotidase (XMP), EC 3.1.3.5
   H2O + Xanthosine 5-phosphate => phosphate + xanthosine  (cytosol)
   Genes: U9A_RS16645

65. Xanthosine hydrolase, EC 3.2.2.8
   H2O + xanthosine => D-ribose + Xanthine  (cytosol)
   Genes: U9A_RS04170

66. 5-Nucleotidase (dGMP), EC 3.1.3.5, 3.1.3.89
   dGMP + H2O => Deoxyguanosine + phosphate  (cytosol)
   Genes: U9A_RS16645

67. ATP:Deoxyguanosine 5-Phosphotransferase, EC 2.7.1.113
   ATP + Deoxyguanosine => ADP + dGMP + H+  (cytosol)
   Genes: (U9A_RS05800 or U9A_RS05795) and (U9A_RS05800 or U9A_RS05795)